A KEGG organism pathway
Organism: Staphylococcus aureus subsp. aureus ST228/18583 (MRSA) (Prokaryotes > Bacteria > Bacilli > Staphylococcus)
Derived from the reference map by orthology, which does not show that the pathway is active here.

Reaction sequence 1 (genes listed for only part of it):
1. Acetyl-CoA <=> Malonyl-CoA. ATP + Acetyl-CoA + HCO3- <=> ADP + Orthophosphate + Malonyl-CoA (R00742, EC 6.4.1.2). Catalysed by acetyl-CoA carboxylase, biotin carboxylase subunit: accC (SAI8T7_1011090), SAI8T7_1011680; acetyl-CoA carboxylase carboxyl transferase subunit alpha: accA (SAI8T7_1012400); acetyl-CoA carboxylase carboxyl transferase subunit beta: accD (SAI8T7_1012410); acetyl-CoA carboxylase biotin carboxyl carrier protein: accB (SAI8T7_1011100).
2. Malonyl-CoA => Malonyl-[acyl-carrier protein]. Malonyl-CoA + Acyl-carrier protein <=> CoA + Malonyl-[acyl-carrier protein] (R01626, EC 2.3.1.39). Catalysed by [acyl-carrier-protein] S-malonyltransferase: fabD (SAI8T7_1008780).
3. From the substrate of step 1: Acetyl-CoA => Acetyl-[acyl-carrier protein]. Reaction R01624. No gene is listed for this step.
4. Acetyl-[acyl-carrier protein] + Malonyl-[acyl-carrier protein] => Acetoacetyl-[acp]. Acetyl-[acyl-carrier protein] + Malonyl-[acyl-carrier protein] <=> Acetoacetyl-[acp] + CO2 + Acyl-carrier protein (R04355, EC 2.3.1.179). Catalysed by 3-oxoacyl-[acyl-carrier-protein] synthase II: fabF (SAI8T7_1006910).
- Alternative to steps 3-4: Acetyl-CoA + Malonyl-[acyl-carrier protein] => Acetoacetyl-[acp]. Acetyl-CoA + Malonyl-[acyl-carrier protein] <=> Acetoacetyl-[acp] + CoA + CO2 (R10707, EC 2.3.1.180). Catalysed by 3-oxoacyl-[acyl-carrier-protein] synthase III: fabH (SAI8T7_1006900).

Further reactions:
- Acetoacetyl-[acp] <=> (3R)-3-Hydroxybutanoyl-[acyl-carrier protein]. (3R)-3-Hydroxybutanoyl-[acyl-carrier protein] + NADP+ <=> Acetoacetyl-[acp] + NADPH + H+ (R04533, EC 1.1.1.100). Catalysed by 3-oxoacyl-[acyl-carrier protein] reductase: fabG (SAI8T7_1008790), SAI8T7_1009210.
- But-2-enoyl-[acyl-carrier protein] <=> Butyryl-[acp]. Butyryl-[acp] + NAD+ <=> But-2-enoyl-[acyl-carrier protein] + NADH + H+ (R04429, EC 1.3.1.9). Catalysed by enoyl-[acyl-carrier protein] reductase I: fabI (SAI8T7_1007140).
- But-2-enoyl-[acyl-carrier protein] <=> Butyryl-[acp]. Butyryl-[acp] + NADP+ <=> But-2-enoyl-[acyl-carrier protein] + NADPH + H+ (R04430, EC 1.3.1.10). Catalysed by enoyl-[acyl-carrier protein] reductase I: fabI.
- Butyryl-[acp] + Malonyl-[acyl-carrier protein] => 3-Oxohexanoyl-[acp]. Butyryl-[acp] + Malonyl-[acyl-carrier protein] <=> 3-Oxohexanoyl-[acp] + CO2 + Acyl-carrier protein (R04952, EC 2.3.1.179). Catalysed by 3-oxoacyl-[acyl-carrier-protein] synthase II: fabF.
- 3-Oxohexanoyl-[acp] <=> (3R)-3-Hydroxyhexanoyl-[acyl-carrier protein]. (3R)-3-Hydroxyhexanoyl-[acyl-carrier protein] + NADP+ <=> 3-Oxohexanoyl-[acp] + NADPH + H+ (R04953, EC 1.1.1.100). Catalysed by 3-oxoacyl-[acyl-carrier protein] reductase: fabG, SAI8T7_1009210.
- trans-Hex-2-enoyl-[acp] <=> Hexanoyl-[acp]. Hexanoyl-[acp] + NAD+ <=> trans-Hex-2-enoyl-[acp] + NADH + H+ (R04955, EC 1.3.1.9). Catalysed by enoyl-[acyl-carrier protein] reductase I: fabI.
- trans-Hex-2-enoyl-[acp] <=> Hexanoyl-[acp]. Hexanoyl-[acp] + NADP+ <=> trans-Hex-2-enoyl-[acp] + NADPH + H+ (R04956, EC 1.3.1.10). Catalysed by enoyl-[acyl-carrier protein] reductase I: fabI.
- Hexanoyl-[acp] + Malonyl-[acyl-carrier protein] => 3-Oxooctanoyl-[acp]. Hexanoyl-[acp] + Malonyl-[acyl-carrier protein] <=> 3-Oxooctanoyl-[acp] + CO2 + Acyl-carrier protein (R04957, EC 2.3.1.179). Catalysed by 3-oxoacyl-[acyl-carrier-protein] synthase II: fabF.
- 3-Oxooctanoyl-[acp] <=> (3R)-3-Hydroxyoctanoyl-[acyl-carrier protein]. (3R)-3-Hydroxyoctanoyl-[acyl-carrier protein] + NADP+ <=> 3-Oxooctanoyl-[acp] + NADPH + H+ (R04536, EC 1.1.1.100). Catalysed by 3-oxoacyl-[acyl-carrier protein] reductase: fabG, SAI8T7_1009210.
- trans-Oct-2-enoyl-[acp] <=> Octanoyl-[acp]. Octanoyl-[acp] + NAD+ <=> trans-Oct-2-enoyl-[acp] + NADH + H+ (R04958, EC 1.3.1.9). Catalysed by enoyl-[acyl-carrier protein] reductase I: fabI.
- trans-Oct-2-enoyl-[acp] <=> Octanoyl-[acp]. Octanoyl-[acp] + NADP+ <=> trans-Oct-2-enoyl-[acp] + NADPH + H+ (R04959, EC 1.3.1.10). Catalysed by enoyl-[acyl-carrier protein] reductase I: fabI.
- Octanoyl-[acp] + Malonyl-[acyl-carrier protein] => 3-Oxodecanoyl-[acp]. Octanoyl-[acp] + Malonyl-[acyl-carrier protein] <=> 3-Oxodecanoyl-[acp] + CO2 + Acyl-carrier protein (R04960, EC 2.3.1.179). Catalysed by 3-oxoacyl-[acyl-carrier-protein] synthase II: fabF.
- 3-Oxodecanoyl-[acp] <=> (3R)-3-Hydroxydecanoyl-[acyl-carrier protein]. (3R)-3-Hydroxydecanoyl-[acyl-carrier protein] + NADP+ <=> 3-Oxodecanoyl-[acp] + NADPH (R04534, EC 1.1.1.100). Catalysed by 3-oxoacyl-[acyl-carrier protein] reductase: fabG, SAI8T7_1009210.
- trans-Dec-2-enoyl-[acp] <=> Decanoyl-[acp]. Decanoyl-[acp] + NAD+ <=> trans-Dec-2-enoyl-[acp] + NADH + H+ (R04961, EC 1.3.1.9). Catalysed by enoyl-[acyl-carrier protein] reductase I: fabI.
- trans-Dec-2-enoyl-[acp] <=> Decanoyl-[acp]. Decanoyl-[acp] + NADP+ <=> trans-Dec-2-enoyl-[acp] + NADPH + H+ (R04962, EC 1.3.1.10). Catalysed by enoyl-[acyl-carrier protein] reductase I: fabI.
- Decanoyl-[acp] + Malonyl-[acyl-carrier protein] => 3-Oxododecanoyl-[acp]. Decanoyl-[acp] + Malonyl-[acyl-carrier protein] <=> 3-Oxododecanoyl-[acp] + CO2 + Acyl-carrier protein (R04963, EC 2.3.1.179). Catalysed by 3-oxoacyl-[acyl-carrier-protein] synthase II: fabF.
- 3-Oxododecanoyl-[acp] <=> (3R)-3-Hydroxydodecanoyl-[acyl-carrier protein]. (3R)-3-Hydroxydodecanoyl-[acyl-carrier protein] + NADP+ <=> 3-Oxododecanoyl-[acp] + NADPH + H+ (R04964, EC 1.1.1.100). Catalysed by 3-oxoacyl-[acyl-carrier protein] reductase: fabG, SAI8T7_1009210.
- trans-Dodec-2-enoyl-[acp] <=> Dodecanoyl-[acyl-carrier protein]. Dodecanoyl-[acyl-carrier protein] + NAD+ <=> trans-Dodec-2-enoyl-[acp] + NADH + H+ (R04724, EC 1.3.1.9). Catalysed by enoyl-[acyl-carrier protein] reductase I: fabI.
- trans-Dodec-2-enoyl-[acp] <=> Dodecanoyl-[acyl-carrier protein]. Dodecanoyl-[acyl-carrier protein] + NADP+ <=> trans-Dodec-2-enoyl-[acp] + NADPH + H+ (R04725, EC 1.3.1.10). Catalysed by enoyl-[acyl-carrier protein] reductase I: fabI.
- Dodecanoyl-[acyl-carrier protein] + Malonyl-[acyl-carrier protein] => 3-Oxotetradecanoyl-[acp]. Dodecanoyl-[acyl-carrier protein] + Malonyl-[acyl-carrier protein] <=> 3-Oxotetradecanoyl-[acp] + CO2 + Acyl-carrier protein (R04726, EC 2.3.1.179). Catalysed by 3-oxoacyl-[acyl-carrier-protein] synthase II: fabF.
- 3-Oxotetradecanoyl-[acp] <=> (3R)-3-Hydroxytetradecanoyl-[acyl-carrier protein]. (3R)-3-Hydroxytetradecanoyl-[acyl-carrier protein] + NADP+ <=> 3-Oxotetradecanoyl-[acp] + NADPH + H+ (R04566, EC 1.1.1.100). Catalysed by 3-oxoacyl-[acyl-carrier protein] reductase: fabG, SAI8T7_1009210.
- trans-Tetradec-2-enoyl-[acp] <=> Tetradecanoyl-[acp]. Tetradecanoyl-[acp] + NAD+ <=> trans-Tetradec-2-enoyl-[acp] + NADH + H+ (R04966, EC 1.3.1.9). Catalysed by enoyl-[acyl-carrier protein] reductase I: fabI.
- trans-Tetradec-2-enoyl-[acp] <=> Tetradecanoyl-[acp]. Tetradecanoyl-[acp] + NADP+ <=> trans-Tetradec-2-enoyl-[acp] + NADPH + H+ (R04967, EC 1.3.1.10). Catalysed by enoyl-[acyl-carrier protein] reductase I: fabI.
- Tetradecanoyl-[acp] + Malonyl-[acyl-carrier protein] => 3-Oxohexadecanoyl-[acp]. Tetradecanoyl-[acp] + Malonyl-[acyl-carrier protein] <=> 3-Oxohexadecanoyl-[acp] + CO2 + Acyl-carrier protein (R04968, EC 2.3.1.179). Catalysed by 3-oxoacyl-[acyl-carrier-protein] synthase II: fabF.
- 3-Oxohexadecanoyl-[acp] <=> (3R)-3-Hydroxypalmitoyl-[acyl-carrier protein]. (3R)-3-Hydroxypalmitoyl-[acyl-carrier protein] + NADP+ <=> 3-Oxohexadecanoyl-[acp] + NADPH + H+ (R04543, EC 1.1.1.100). Catalysed by 3-oxoacyl-[acyl-carrier protein] reductase: fabG, SAI8T7_1009210.
- trans-Hexadec-2-enoyl-[acp] <=> Hexadecanoyl-[acp]. Hexadecanoyl-[acp] + NAD+ <=> trans-Hexadec-2-enoyl-[acp] + NADH + H+ (R04969, EC 1.3.1.9). Catalysed by enoyl-[acyl-carrier protein] reductase I: fabI.
- trans-Hexadec-2-enoyl-[acp] <=> Hexadecanoyl-[acp]. Hexadecanoyl-[acp] + NADP+ <=> trans-Hexadec-2-enoyl-[acp] + NADPH + H+ (R04970, EC 1.3.1.10). Catalysed by enoyl-[acyl-carrier protein] reductase I: fabI.
- Hexadecanoic acid => Palmitoyl-CoA. ATP + Hexadecanoic acid + CoA <=> AMP + Palmitoyl-CoA + Diphosphate (R01280, EC 6.2.1.3). Catalysed by long-chain-fatty-acid---CoA ligase: SAI8T7_1001790.
- Acyl-[acyl-carrier protein] + Malonyl-[acyl-carrier protein] => 3-Oxoacyl-[acyl-carrier protein]. Acyl-[acyl-carrier protein] + Malonyl-[acyl-carrier protein] <=> 3-Oxoacyl-[acyl-carrier protein] + CO2 + Acyl-carrier protein (R02768, EC 2.3.1.179). Catalysed by 3-oxoacyl-[acyl-carrier-protein] synthase II: fabF.
- 3-Oxoacyl-[acyl-carrier protein] <=> (3R)-3-Hydroxyacyl-[acyl-carrier protein]. (3R)-3-Hydroxyacyl-[acyl-carrier protein] + NADP+ <=> 3-Oxoacyl-[acyl-carrier protein] + NADPH + H+ (R02767, EC 1.1.1.100). Catalysed by 3-oxoacyl-[acyl-carrier protein] reductase: fabG, SAI8T7_1009210.
- trans-2,3-Dehydroacyl-[acyl-carrier protein] <=> Acyl-[acyl-carrier protein]. Acyl-[acyl-carrier protein] + NAD+ <=> trans-2,3-Dehydroacyl-[acyl-carrier protein] + NADH + H+ (R01403, EC 1.3.1.9). Catalysed by enoyl-[acyl-carrier protein] reductase I: fabI.
- trans-2,3-Dehydroacyl-[acyl-carrier protein] <=> Acyl-[acyl-carrier protein]. Acyl-[acyl-carrier protein] + NADP+ <=> trans-2,3-Dehydroacyl-[acyl-carrier protein] + NADPH + H+ (R01404, EC 1.3.1.10). Catalysed by enoyl-[acyl-carrier protein] reductase I: fabI.
- Hexadecanoyl-[acp] + Malonyl-[acyl-carrier protein] => 3-Oxostearoyl-[acp]. Hexadecanoyl-[acp] + Malonyl-[acyl-carrier protein] <=> 3-Oxostearoyl-[acp] + Acyl-carrier protein + CO2 (R07762, EC 2.3.1.179). Catalysed by 3-oxoacyl-[acyl-carrier-protein] synthase II: fabF.
- 3-Oxostearoyl-[acp] <=> (3R)-3-Hydroxyoctadecanoyl-[acyl-carrier protein]. 3-Oxostearoyl-[acp] + NADPH + H+ <=> (3R)-3-Hydroxyoctadecanoyl-[acyl-carrier protein] + NADP+ (R07763, EC 1.1.1.100). Catalysed by 3-oxoacyl-[acyl-carrier protein] reductase: fabG, SAI8T7_1009210.
- (2E)-Octadecenoyl-[acp] <=> Octadecanoyl-[acyl-carrier protein]. (2E)-Octadecenoyl-[acp] + NADH + H+ <=> Octadecanoyl-[acyl-carrier protein] + NAD+ (R07765, EC 1.3.1.9). Catalysed by enoyl-[acyl-carrier protein] reductase I: fabI.
- Long-chain fatty acid => Long-chain acyl-CoA. ATP + Long-chain fatty acid + CoA <=> AMP + Diphosphate + Long-chain acyl-CoA (R00390, EC 6.2.1.3). Catalysed by long-chain-fatty-acid---CoA ligase: SAI8T7_1001790.

Name of this pathway: Fatty acid biosynthesis - Staphylococcus aureus subsp. aureus ST228/18583 (MRSA)
KEGG pathway sauy00061
Class: Metabolism > Lipid metabolism

Modules complete in this genome:
- beta-Oxidation, acyl-CoA synthesis (M00086)
- Fatty acid biosynthesis, initiation (M00082)
